Galactose metabolism in Saccharomyces cerevisiae S288C
Subsystem of Model Exported from COBRA Toolbox (hongzhonglu/yeast_GEM_multi_omics_analysis), a genome-scale metabolic model of Saccharomyces cerevisiae S288C. It holds 5 reactions and 2 genes.

reaction | equation | compartment | EC | gene rule | PMID
UTP-glucose-1-phosphate uridylyltransferase | D-glucose 1-phosphate + H+ + UTP <-> diphosphate + UDP-D-glucose | cytoplasm | - | YHL012W or UGP1 | -
ATP:D-tagatose 6-phosphotransferase | ATP + D-tagatose -> ADP + H+ + D-tagatofuranose 6-phosphate | cytoplasm | - | - | -
D-tagatose 6-phosphate 4-epimerase | D-tagatofuranose 6-phosphate <-> D-fructose 6-phosphate | cytoplasm | - | - | -
a-galactosidase (stachyose) | H2O + stachyose -> D-galactose + raffinose | cytoplasm | - | - | -
stachyose synthase | sucrose + stachyose -> 2 raffinose | cytoplasm | - | - | -

Genes: YHL012W, UGP1